Cardiolipin Biosynthesis CL(11:0/15:0/16:0/i-18:0) (PW186044)

Organism: Homo sapiens
Category: Metabolic

Description
Cardiolipin (CL) is an important component of the inner mitochondrial membrane where it constitutes about 20% of the total lipid composition. It is essential for the optimal function of numerous enzymes that are involved in mitochondrial energy metabolism (Wikipedia). Cardiolipin biosynthesis occurs mainly in the mitochondria, but there also exists an alternative synthesis route for CDP-diacylglycerol that takes place in the endoplasmic reticulum. This second route may supplement this pathway. All membrane-localized enzymes are coloured dark green in the image. First, dihydroxyacetone phosphate (or glycerone phosphate) from glycolysis is used by the cytosolic enzyme glycerol-3-phosphate dehydrogenase [NAD(+)] to synthesize sn-glycerol 3-phosphate. Second, the mitochondrial outer membrane enzyme glycerol-3-phosphate acyltransferase esterifies an acyl-group to the sn-1 position of sn-glycerol 3-phosphate to form 1-acyl-sn-glycerol 3-phosphate (lysophosphatidic acid or LPA). Third, the enzyme 1-acyl-sn-glycerol-3-phosphate acyltransferase converts LPA into phosphatidic acid (PA or 1,2-diacyl-sn-glycerol 3-phosphate) by esterifying an acyl-group to the sn-2 position of the glycerol backbone. PA is then transferred to the inner mitochondrial membrane to continue cardiolipin synthesis. Fourth, magnesium-dependent phosphatidate cytidylyltransferase catalyzes the conversion of PA into CDP-diacylglycerol. Fifth, CDP-diacylglycerol--glycerol-3-phosphate 3-phosphatidyltransferase synthesizes phosphatidylglycerophosphate (PGP). Sixth, phosphatidylglycerophosphatase and protein-tyrosine phosphatase dephosphorylates PGP to form phosphatidylglycerol (PG). Last, cardiolipin synthase catalyzes the synthesis of cardiolipin by transferring a phosphatidyl group from a second CDP-diacylglycerol to PG. It requires a divalent metal cation cofactor.

Reactions among these elements
1. Dihydroxyacetone phosphate + NADH => Glycerol 3-phosphate + NAD; catalyst: Glycerol-3-phosphate dehydrogenase [NAD(+)], cytoplasmic (GPD1)

Proteins
Glycerol-3-phosphate dehydrogenase [NAD(+)], cytoplasmic (GPD1, P21695); 1-Acyl-sn-glycerol-3-phosphate acyltransferase epsilon (AGPAT5, Q9NUQ2); Phosphatidate cytidylyltransferase 2 (CDS2, O95674); CDP-diacylglycerol--glycerol-3-phosphate 3-phosphatidyltransferase, mitochondrial (PGS1, Q32NB8); Phosphatidylglycerophosphatase and protein-tyrosine phosphatase 1 (PTPMT1, Q8WUK0); Cardiolipin synthase (CRLS1, Q9UJA2); Glycerol-3-phosphate acyltransferase

Genes in the diagram
GPAM

Metabolites
Coenzyme A; Cytidine monophosphate; Cytidine triphosphate; Dihydroxyacetone phosphate; Glycerol 3-phosphate; Hydrogen Ion; NAD; NADH; Pentadecanoyl-CoA; PG(16:0/16:0); Phosphate; Pyrophosphate; Undecanoyl-CoA; Water

References
PMID 16678169, PMID 21173190, PMID 22409430, PMID 18238778, PMID 16460752